Pathway: Metabolic pathways - Rhizobium leguminosarum bv. trifolii CB782 (part 1 of 10)
KEGG pathway rlu01100
Organism: Rhizobium leguminosarum bv. trifolii CB782 (Prokaryotes > Bacteria > Alphaproteobacteria > Rhizobium)
The steps and any description are KEGG's general ones. This genome's genes are matched to them by orthology.
Class: Pathway map

Fatty acid biosynthesis, elongation (module M00083, complete in this genome):
1) Acetyl-[acyl-carrier protein] + Malonyl-[acyl-carrier protein] <=> Acetoacetyl-[acp]. Acetyl-[acyl-carrier protein] + Malonyl-[acyl-carrier protein] <=> Acetoacetyl-[acp] + CO2 + Acyl-carrier protein (R04355, EC 2.3.1.179, 2.3.1.41). Catalysed by 3-oxoacyl-[acyl-carrier-protein] synthase I: RLEG12_31850; 3-oxoacyl-[acyl-carrier-protein] synthase II: RLEG12_16635, RLEG12_20105, RLEG12_22075, RLEG12_22080.
2) Acetoacetyl-[acp] <=> (3R)-3-Hydroxybutanoyl-[acyl-carrier protein]. (3R)-3-Hydroxybutanoyl-[acyl-carrier protein] + NADP+ <=> Acetoacetyl-[acp] + NADPH + H+ (R04533, EC 1.1.1.100). Catalysed by 3-oxoacyl-[acyl-carrier protein] reductase: RLEG12_03085, RLEG12_06565, RLEG12_08465, RLEG12_10560, RLEG12_15040, RLEG12_16060, RLEG12_16625, RLEG12_26785, RLEG12_29650.
3) (3R)-3-Hydroxybutanoyl-[acyl-carrier protein] <=> But-2-enoyl-[acyl-carrier protein]. (3R)-3-Hydroxybutanoyl-[acyl-carrier protein] <=> But-2-enoyl-[acyl-carrier protein] + H2O (R04428, EC 4.2.1.59). Catalysed by 3-hydroxyacyl-[acyl-carrier protein] dehydratase / trans-2-decenoyl-[acyl-carrier protein] isomerase: RLEG12_31845; 3-hydroxyacyl-[acyl-carrier-protein] dehydratase: RLEG12_19440, RLEG12_22085.
4) But-2-enoyl-[acyl-carrier protein] <=> Butyryl-[acp]. Butyryl-[acp] + NAD+ <=> But-2-enoyl-[acyl-carrier protein] + NADH + H+ (R04429, EC 1.3.1.9). Catalysed by enoyl-[acyl-carrier protein] reductase I: RLEG12_14280, RLEG12_31855. Alternatively: Butyryl-[acp] + NADP+ <=> But-2-enoyl-[acyl-carrier protein] + NADPH + H+ (R04430, EC 1.3.1.10). Catalysed by enoyl-[acyl-carrier protein] reductase I: RLEG12_14280, RLEG12_31855.
5) Butyryl-[acp] + Malonyl-[acyl-carrier protein] <=> 3-Oxohexanoyl-[acp]. Butyryl-[acp] + Malonyl-[acyl-carrier protein] <=> 3-Oxohexanoyl-[acp] + CO2 + Acyl-carrier protein (R04952, EC 2.3.1.179, 2.3.1.41). Catalysed by 3-oxoacyl-[acyl-carrier-protein] synthase I: RLEG12_31850; 3-oxoacyl-[acyl-carrier-protein] synthase II: RLEG12_16635, RLEG12_20105, RLEG12_22075, RLEG12_22080.
6) 3-Oxohexanoyl-[acp] <=> (3R)-3-Hydroxyhexanoyl-[acyl-carrier protein]. (3R)-3-Hydroxyhexanoyl-[acyl-carrier protein] + NADP+ <=> 3-Oxohexanoyl-[acp] + NADPH + H+ (R04953, EC 1.1.1.100). Catalysed by 3-oxoacyl-[acyl-carrier protein] reductase: RLEG12_03085, RLEG12_06565, RLEG12_08465, RLEG12_10560, RLEG12_15040, RLEG12_16060, RLEG12_16625, RLEG12_26785, RLEG12_29650.
7) (3R)-3-Hydroxyhexanoyl-[acyl-carrier protein] <=> trans-Hex-2-enoyl-[acp]. (3R)-3-Hydroxyhexanoyl-[acyl-carrier protein] <=> trans-Hex-2-enoyl-[acp] + H2O (R04954, EC 4.2.1.59). Catalysed by 3-hydroxyacyl-[acyl-carrier protein] dehydratase / trans-2-decenoyl-[acyl-carrier protein] isomerase: RLEG12_31845; 3-hydroxyacyl-[acyl-carrier-protein] dehydratase: RLEG12_19440, RLEG12_22085.
8) trans-Hex-2-enoyl-[acp] <=> Hexanoyl-[acp]. Hexanoyl-[acp] + NAD+ <=> trans-Hex-2-enoyl-[acp] + NADH + H+ (R04955, EC 1.3.1.9). Catalysed by enoyl-[acyl-carrier protein] reductase I: RLEG12_14280, RLEG12_31855. Alternatively: Hexanoyl-[acp] + NADP+ <=> trans-Hex-2-enoyl-[acp] + NADPH + H+ (R04956, EC 1.3.1.10). Catalysed by enoyl-[acyl-carrier protein] reductase I: RLEG12_14280, RLEG12_31855.
9) Hexanoyl-[acp] + Malonyl-[acyl-carrier protein] <=> 3-Oxooctanoyl-[acp]. Hexanoyl-[acp] + Malonyl-[acyl-carrier protein] <=> 3-Oxooctanoyl-[acp] + CO2 + Acyl-carrier protein (R04957, EC 2.3.1.179, 2.3.1.41). Catalysed by 3-oxoacyl-[acyl-carrier-protein] synthase I: RLEG12_31850; 3-oxoacyl-[acyl-carrier-protein] synthase II: RLEG12_16635, RLEG12_20105, RLEG12_22075, RLEG12_22080.
10) 3-Oxooctanoyl-[acp] <=> (3R)-3-Hydroxyoctanoyl-[acyl-carrier protein]. (3R)-3-Hydroxyoctanoyl-[acyl-carrier protein] + NADP+ <=> 3-Oxooctanoyl-[acp] + NADPH + H+ (R04536, EC 1.1.1.100). Catalysed by 3-oxoacyl-[acyl-carrier protein] reductase: RLEG12_03085, RLEG12_06565, RLEG12_08465, RLEG12_10560, RLEG12_15040, RLEG12_16060, RLEG12_16625, RLEG12_26785, RLEG12_29650.
11) (3R)-3-Hydroxyoctanoyl-[acyl-carrier protein] <=> trans-Oct-2-enoyl-[acp]. (3R)-3-Hydroxyoctanoyl-[acyl-carrier protein] <=> trans-Oct-2-enoyl-[acp] + H2O (R04537, EC 4.2.1.59). Catalysed by 3-hydroxyacyl-[acyl-carrier protein] dehydratase / trans-2-decenoyl-[acyl-carrier protein] isomerase: RLEG12_31845; 3-hydroxyacyl-[acyl-carrier-protein] dehydratase: RLEG12_19440, RLEG12_22085.
12) trans-Oct-2-enoyl-[acp] <=> Octanoyl-[acp]. Octanoyl-[acp] + NAD+ <=> trans-Oct-2-enoyl-[acp] + NADH + H+ (R04958, EC 1.3.1.9). Catalysed by enoyl-[acyl-carrier protein] reductase I: RLEG12_14280, RLEG12_31855. Alternatively: Octanoyl-[acp] + NADP+ <=> trans-Oct-2-enoyl-[acp] + NADPH + H+ (R04959, EC 1.3.1.10). Catalysed by enoyl-[acyl-carrier protein] reductase I: RLEG12_14280, RLEG12_31855.
13) Octanoyl-[acp] + Malonyl-[acyl-carrier protein] <=> 3-Oxodecanoyl-[acp]. Octanoyl-[acp] + Malonyl-[acyl-carrier protein] <=> 3-Oxodecanoyl-[acp] + CO2 + Acyl-carrier protein (R04960, EC 2.3.1.179, 2.3.1.41). Catalysed by 3-oxoacyl-[acyl-carrier-protein] synthase I: RLEG12_31850; 3-oxoacyl-[acyl-carrier-protein] synthase II: RLEG12_16635, RLEG12_20105, RLEG12_22075, RLEG12_22080.
14) 3-Oxodecanoyl-[acp] <=> (3R)-3-Hydroxydecanoyl-[acyl-carrier protein]. (3R)-3-Hydroxydecanoyl-[acyl-carrier protein] + NADP+ <=> 3-Oxodecanoyl-[acp] + NADPH (R04534, EC 1.1.1.100). Catalysed by 3-oxoacyl-[acyl-carrier protein] reductase: RLEG12_03085, RLEG12_06565, RLEG12_08465, RLEG12_10560, RLEG12_15040, RLEG12_16060, RLEG12_16625, RLEG12_26785, RLEG12_29650.
15) (3R)-3-Hydroxydecanoyl-[acyl-carrier protein] <=> trans-Dec-2-enoyl-[acp]. (3R)-3-Hydroxydecanoyl-[acyl-carrier protein] <=> trans-Dec-2-enoyl-[acp] + H2O (R04535, EC 4.2.1.59). Catalysed by 3-hydroxyacyl-[acyl-carrier protein] dehydratase / trans-2-decenoyl-[acyl-carrier protein] isomerase: RLEG12_31845; 3-hydroxyacyl-[acyl-carrier-protein] dehydratase: RLEG12_19440, RLEG12_22085.
16) trans-Dec-2-enoyl-[acp] <=> Decanoyl-[acp]. Decanoyl-[acp] + NAD+ <=> trans-Dec-2-enoyl-[acp] + NADH + H+ (R04961, EC 1.3.1.9). Catalysed by enoyl-[acyl-carrier protein] reductase I: RLEG12_14280, RLEG12_31855. Alternatively: Decanoyl-[acp] + NADP+ <=> trans-Dec-2-enoyl-[acp] + NADPH + H+ (R04962, EC 1.3.1.10). Catalysed by enoyl-[acyl-carrier protein] reductase I: RLEG12_14280, RLEG12_31855.
17) Decanoyl-[acp] + Malonyl-[acyl-carrier protein] <=> 3-Oxododecanoyl-[acp]. Decanoyl-[acp] + Malonyl-[acyl-carrier protein] <=> 3-Oxododecanoyl-[acp] + CO2 + Acyl-carrier protein (R04963, EC 2.3.1.179, 2.3.1.41). Catalysed by 3-oxoacyl-[acyl-carrier-protein] synthase I: RLEG12_31850; 3-oxoacyl-[acyl-carrier-protein] synthase II: RLEG12_16635, RLEG12_20105, RLEG12_22075, RLEG12_22080.
18) 3-Oxododecanoyl-[acp] <=> (3R)-3-Hydroxydodecanoyl-[acyl-carrier protein]. (3R)-3-Hydroxydodecanoyl-[acyl-carrier protein] + NADP+ <=> 3-Oxododecanoyl-[acp] + NADPH + H+ (R04964, EC 1.1.1.100). Catalysed by 3-oxoacyl-[acyl-carrier protein] reductase: RLEG12_03085, RLEG12_06565, RLEG12_08465, RLEG12_10560, RLEG12_15040, RLEG12_16060, RLEG12_16625, RLEG12_26785, RLEG12_29650.
19) (3R)-3-Hydroxydodecanoyl-[acyl-carrier protein] <=> trans-Dodec-2-enoyl-[acp]. (3R)-3-Hydroxydodecanoyl-[acyl-carrier protein] <=> trans-Dodec-2-enoyl-[acp] + H2O (R04965, EC 4.2.1.59). Catalysed by 3-hydroxyacyl-[acyl-carrier protein] dehydratase / trans-2-decenoyl-[acyl-carrier protein] isomerase: RLEG12_31845; 3-hydroxyacyl-[acyl-carrier-protein] dehydratase: RLEG12_19440, RLEG12_22085.
20) trans-Dodec-2-enoyl-[acp] <=> Dodecanoyl-[acyl-carrier protein]. Dodecanoyl-[acyl-carrier protein] + NAD+ <=> trans-Dodec-2-enoyl-[acp] + NADH + H+ (R04724, EC 1.3.1.9). Catalysed by enoyl-[acyl-carrier protein] reductase I: RLEG12_14280, RLEG12_31855. Alternatively: Dodecanoyl-[acyl-carrier protein] + NADP+ <=> trans-Dodec-2-enoyl-[acp] + NADPH + H+ (R04725, EC 1.3.1.10). Catalysed by enoyl-[acyl-carrier protein] reductase I: RLEG12_14280, RLEG12_31855.
21) Dodecanoyl-[acyl-carrier protein] + Malonyl-[acyl-carrier protein] <=> 3-Oxotetradecanoyl-[acp]. Dodecanoyl-[acyl-carrier protein] + Malonyl-[acyl-carrier protein] <=> 3-Oxotetradecanoyl-[acp] + CO2 + Acyl-carrier protein (R04726, EC 2.3.1.179, 2.3.1.41). Catalysed by 3-oxoacyl-[acyl-carrier-protein] synthase I: RLEG12_31850; 3-oxoacyl-[acyl-carrier-protein] synthase II: RLEG12_16635, RLEG12_20105, RLEG12_22075, RLEG12_22080.
22) 3-Oxotetradecanoyl-[acp] <=> (3R)-3-Hydroxytetradecanoyl-[acyl-carrier protein]. (3R)-3-Hydroxytetradecanoyl-[acyl-carrier protein] + NADP+ <=> 3-Oxotetradecanoyl-[acp] + NADPH + H+ (R04566, EC 1.1.1.100). Catalysed by 3-oxoacyl-[acyl-carrier protein] reductase: RLEG12_03085, RLEG12_06565, RLEG12_08465, RLEG12_10560, RLEG12_15040, RLEG12_16060, RLEG12_16625, RLEG12_26785, RLEG12_29650.
23) (3R)-3-Hydroxytetradecanoyl-[acyl-carrier protein] <=> trans-Tetradec-2-enoyl-[acp]. (3R)-3-Hydroxytetradecanoyl-[acyl-carrier protein] <=> trans-Tetradec-2-enoyl-[acp] + H2O (R04568, EC 4.2.1.59). Catalysed by 3-hydroxyacyl-[acyl-carrier protein] dehydratase / trans-2-decenoyl-[acyl-carrier protein] isomerase: RLEG12_31845; 3-hydroxyacyl-[acyl-carrier-protein] dehydratase: RLEG12_19440, RLEG12_22085.
24) trans-Tetradec-2-enoyl-[acp] <=> Tetradecanoyl-[acp]. Tetradecanoyl-[acp] + NAD+ <=> trans-Tetradec-2-enoyl-[acp] + NADH + H+ (R04966, EC 1.3.1.9). Catalysed by enoyl-[acyl-carrier protein] reductase I: RLEG12_14280, RLEG12_31855. Alternatively: Tetradecanoyl-[acp] + NADP+ <=> trans-Tetradec-2-enoyl-[acp] + NADPH + H+ (R04967, EC 1.3.1.10). Catalysed by enoyl-[acyl-carrier protein] reductase I: RLEG12_14280, RLEG12_31855.
25) Tetradecanoyl-[acp] + Malonyl-[acyl-carrier protein] <=> 3-Oxohexadecanoyl-[acp]. Tetradecanoyl-[acp] + Malonyl-[acyl-carrier protein] <=> 3-Oxohexadecanoyl-[acp] + CO2 + Acyl-carrier protein (R04968, EC 2.3.1.179, 2.3.1.41). Catalysed by 3-oxoacyl-[acyl-carrier-protein] synthase I: RLEG12_31850; 3-oxoacyl-[acyl-carrier-protein] synthase II: RLEG12_16635, RLEG12_20105, RLEG12_22075, RLEG12_22080.
26) 3-Oxohexadecanoyl-[acp] <=> (3R)-3-Hydroxypalmitoyl-[acyl-carrier protein]. (3R)-3-Hydroxypalmitoyl-[acyl-carrier protein] + NADP+ <=> 3-Oxohexadecanoyl-[acp] + NADPH + H+ (R04543, EC 1.1.1.100). Catalysed by 3-oxoacyl-[acyl-carrier protein] reductase: RLEG12_03085, RLEG12_06565, RLEG12_08465, RLEG12_10560, RLEG12_15040, RLEG12_16060, RLEG12_16625, RLEG12_26785, RLEG12_29650.
27) (3R)-3-Hydroxypalmitoyl-[acyl-carrier protein] <=> trans-Hexadec-2-enoyl-[acp]. (3R)-3-Hydroxypalmitoyl-[acyl-carrier protein] <=> trans-Hexadec-2-enoyl-[acp] + H2O (R04544, EC 4.2.1.59). Catalysed by 3-hydroxyacyl-[acyl-carrier protein] dehydratase / trans-2-decenoyl-[acyl-carrier protein] isomerase: RLEG12_31845; 3-hydroxyacyl-[acyl-carrier-protein] dehydratase: RLEG12_19440, RLEG12_22085.
28) trans-Hexadec-2-enoyl-[acp] <=> Hexadecanoyl-[acp]. Hexadecanoyl-[acp] + NAD+ <=> trans-Hexadec-2-enoyl-[acp] + NADH + H+ (R04969, EC 1.3.1.9). Catalysed by enoyl-[acyl-carrier protein] reductase I: RLEG12_14280, RLEG12_31855. Alternatively: Hexadecanoyl-[acp] + NADP+ <=> trans-Hexadec-2-enoyl-[acp] + NADPH + H+ (R04970, EC 1.3.1.10). Catalysed by enoyl-[acyl-carrier protein] reductase I: RLEG12_14280, RLEG12_31855.

Tetrahydrofolate biosynthesis, GTP => THF (module M00126, complete in this genome):
1) GTP <=> Formamidopyrimidine nucleoside triphosphate. GTP + H2O <=> Formamidopyrimidine nucleoside triphosphate (R00428, EC 3.5.4.16). Catalysed by GTP cyclohydrolase IA: RLEG12_20545.
2) Formamidopyrimidine nucleoside triphosphate <=> 2,5-Diaminopyrimidine nucleoside triphosphate. Formamidopyrimidine nucleoside triphosphate + H2O <=> 2,5-Diaminopyrimidine nucleoside triphosphate + Formate (R05046, EC 3.5.4.16). Catalysed by GTP cyclohydrolase IA: RLEG12_20545.
3) 2,5-Diaminopyrimidine nucleoside triphosphate <=> 2,5-Diamino-6-(5'-triphosphoryl-3',4'-trihydroxy-2'-oxopentyl)-amino-4-oxopyrimidine (R05048, EC 3.5.4.16). Catalysed by GTP cyclohydrolase IA: RLEG12_20545.
4) 2,5-Diamino-6-(5'-triphosphoryl-3',4'-trihydroxy-2'-oxopentyl)-amino-4-oxopyrimidine <=> 7,8-Dihydroneopterin 3'-triphosphate. 7,8-Dihydroneopterin 3'-triphosphate + H2O <=> 2,5-Diamino-6-(5'-triphosphoryl-3',4'-trihydroxy-2'-oxopentyl)-amino-4-oxopyrimidine (R04639, EC 3.5.4.16). Catalysed by GTP cyclohydrolase IA: RLEG12_20545.
5) 7,8-Dihydroneopterin 3'-triphosphate <=> Dihydroneopterin phosphate. Reaction R04638. No gene is listed for this step.
6) Dihydroneopterin phosphate <=> 7,8-Dihydroneopterin. Reaction R04621. No gene is listed for this step.
  Alternative to steps 5-6: 7,8-Dihydroneopterin 3'-triphosphate <=> 7,8-Dihydroneopterin. 7,8-Dihydroneopterin 3'-triphosphate + 3 H2O <=> 7,8-Dihydroneopterin + 3 Orthophosphate (R04620, EC 3.1.3.1). Catalysed by alkaline phosphatase: RLEG12_31115; alkaline phosphatase D: RLEG12_20140.
7) 7,8-Dihydroneopterin <=> 6-(Hydroxymethyl)-7,8-dihydropterin. 7,8-Dihydroneopterin <=> Glycolaldehyde + 6-(Hydroxymethyl)-7,8-dihydropterin (R03504, EC 4.1.2.25). Catalysed by 7,8-dihydroneopterin aldolase/epimerase/oxygenase: RLEG12_21275.
8) 6-(Hydroxymethyl)-7,8-dihydropterin <=> 6-Hydroxymethyl-7,8-dihydropterin diphosphate. ATP + 6-(Hydroxymethyl)-7,8-dihydropterin <=> AMP + 6-Hydroxymethyl-7,8-dihydropterin diphosphate (R03503, EC 2.7.6.3). Catalysed by 2-amino-4-hydroxy-6-hydroxymethyldihydropteridine diphosphokinase: RLEG12_21270.
9) From the product of step 7: 6-(Hydroxymethyl)-7,8-dihydropterin <=> Dihydropteroate. 6-(Hydroxymethyl)-7,8-dihydropterin + 4-Aminobenzoate <=> Dihydropteroate + H2O (R03066, EC 2.5.1.15). Catalysed by dihydropteroate synthase: RLEG12_21280.
10) From the product of step 8: 6-Hydroxymethyl-7,8-dihydropterin diphosphate <=> Dihydropteroate. 6-Hydroxymethyl-7,8-dihydropterin diphosphate + 4-Aminobenzoate <=> Diphosphate + Dihydropteroate (R03067, EC 2.5.1.15). Catalysed by dihydropteroate synthase: RLEG12_21280.
11) Dihydropteroate <=> Dihydrofolate. ATP + Dihydropteroate + L-Glutamate <=> ADP + Orthophosphate + Dihydrofolate (R02237, EC 6.3.2.12, 6.3.2.17). Catalysed by dihydrofolate synthase / folylpolyglutamate synthase: RLEG12_31395.
12) Dihydrofolate <=> Tetrahydrofolate. Tetrahydrofolate + NAD+ <=> Dihydrofolate + NADH + H+ (R00936, EC 1.5.1.3). Catalysed by dihydrofolate reductase: RLEG12_23825. Alternatively: Tetrahydrofolate + NADP+ <=> Dihydrofolate + NADPH + H+ (R00939, EC 1.5.1.3). Catalysed by dihydrofolate reductase: RLEG12_23825.

Pentose phosphate pathway (Pentose phosphate cycle) (module M00004, complete in this genome):
1) beta-D-Glucose 6-phosphate <=> D-Glucono-1,5-lactone 6-phosphate. beta-D-Glucose 6-phosphate + NADP+ <=> D-Glucono-1,5-lactone 6-phosphate + NADPH + H+ (R02736, EC 1.1.1.363, 1.1.1.49). Catalysed by glucose-6-phosphate 1-dehydrogenase: RLEG12_09405, RLEG12_13185, RLEG12_15455. Alternatively: beta-D-Glucose 6-phosphate + NAD+ <=> D-Glucono-1,5-lactone 6-phosphate + NADH + H+ (R10907, EC 1.1.1.363). Catalysed by glucose-6-phosphate 1-dehydrogenase: RLEG12_09405, RLEG12_13185, RLEG12_15455.
2) D-Glucono-1,5-lactone 6-phosphate <=> 6-Phospho-D-gluconate. D-Glucono-1,5-lactone 6-phosphate + H2O <=> 6-Phospho-D-gluconate (R02035, EC 3.1.1.31). Catalysed by 6-phosphogluconolactonase: RLEG12_13180.
3) 6-Phospho-D-gluconate <=> D-Ribulose 5-phosphate. 6-Phospho-D-gluconate + NADP+ <=> D-Ribulose 5-phosphate + CO2 + NADPH + H+ (R01528, EC 1.1.1.44). Catalysed by 6-phosphogluconate dehydrogenase: RLEG12_22035, RLEG12_27640. Alternatively: 6-Phospho-D-gluconate + NAD+ <=> D-Ribulose 5-phosphate + CO2 + NADH + H+ (R10221, EC 1.1.1.343). Catalysed by 6-phosphogluconate dehydrogenase: RLEG12_22035, RLEG12_27640.
4) D-Ribulose 5-phosphate <=> D-Xylulose 5-phosphate (R01529, EC 5.1.3.1). Catalysed by ribulose-phosphate 3-epimerase: RLEG12_04700, RLEG12_20950.
5) From the product of step 3: D-Ribulose 5-phosphate <=> D-Ribose 5-phosphate. D-Ribose 5-phosphate <=> D-Ribulose 5-phosphate (R01056, EC 5.3.1.6). Catalysed by ribose 5-phosphate isomerase A: RLEG12_21495; ribose 5-phosphate isomerase B: RLEG12_32830.
6) D-Ribose 5-phosphate + D-Xylulose 5-phosphate <=> Sedoheptulose 7-phosphate + D-Glyceraldehyde 3-phosphate. Sedoheptulose 7-phosphate + D-Glyceraldehyde 3-phosphate <=> D-Ribose 5-phosphate + D-Xylulose 5-phosphate (R01641, EC 2.2.1.1). Catalysed by transketolase: RLEG12_21595, RLEG12_21600, RLEG12_27675.
7) Sedoheptulose 7-phosphate + D-Glyceraldehyde 3-phosphate <=> D-Erythrose 4-phosphate + D-Fructose 6-phosphate (R08575, EC 2.2.1.2). Catalysed by transaldolase: RLEG12_08135, RLEG12_28560.
8) D-Erythrose 4-phosphate + D-Xylulose 5-phosphate <=> D-Fructose 6-phosphate + D-Glyceraldehyde 3-phosphate. D-Fructose 6-phosphate + D-Glyceraldehyde 3-phosphate <=> D-Erythrose 4-phosphate + D-Xylulose 5-phosphate (R01067, EC 2.2.1.1). Catalysed by transketolase: RLEG12_21595, RLEG12_21600, RLEG12_27675.
9) D-Fructose 6-phosphate <=> alpha-D-Glucose 6-phosphate. alpha-D-Glucose 6-phosphate <=> D-Fructose 6-phosphate (R13199, EC 5.3.1.9). Catalysed by glucose-6-phosphate isomerase: RLEG12_11960.
10) alpha-D-Glucose 6-phosphate <=> beta-D-Glucose 6-phosphate (R02739, EC 5.3.1.9). Catalysed by glucose-6-phosphate isomerase: RLEG12_11960.

Citrate cycle (TCA cycle, Krebs cycle) (module M00009, complete in this genome):
1) Acetyl-CoA + Oxaloacetate <=> Citrate. Citrate + CoA <=> Acetyl-CoA + H2O + Oxaloacetate (R00351, EC 2.3.3.1). Catalysed by citrate synthase: gltA (RLEG12_19460), RLEG12_20445, RLEG12_20450.
2) Citrate <=> Isocitrate. Citrate <=> cis-Aconitate + H2O (R01325, EC 4.2.1.3). Catalysed by aconitate hydratase: RLEG12_30205. Then: Isocitrate <=> cis-Aconitate + H2O (R01900, EC 4.2.1.3). Catalysed by aconitate hydratase: RLEG12_30205. Alternatively: Citrate <=> Isocitrate (R01324, EC 4.2.1.3). Catalysed by aconitate hydratase: RLEG12_30205.
3) Isocitrate <=> 2-Oxoglutarate. Isocitrate + NADP+ <=> Oxalosuccinate + NADPH + H+ (R01899, EC 1.1.1.42). Catalysed by isocitrate dehydrogenase: RLEG12_21190. Then: Oxalosuccinate <=> 2-Oxoglutarate + CO2 (R00268, EC 1.1.1.42). Catalysed by isocitrate dehydrogenase: RLEG12_21190. Alternatively: Isocitrate + NADP+ <=> 2-Oxoglutarate + CO2 + NADPH + H+ (R00267, EC 1.1.1.42). Catalysed by isocitrate dehydrogenase: RLEG12_21190.
4) 2-Oxoglutarate + Enzyme N6-(lipoyl)lysine => [Dihydrolipoyllysine-residue succinyltransferase] S-succinyldihydrolipoyllysine. 2-Oxoglutarate + Thiamin diphosphate <=> 3-Carboxy-1-hydroxypropyl-ThPP + CO2 (R00621, EC 1.2.4.2). Catalysed by 2-oxoglutarate dehydrogenase E1 component: sucA (RLEG12_29845). Then: 3-Carboxy-1-hydroxypropyl-ThPP + Enzyme N6-(lipoyl)lysine <=> [Dihydrolipoyllysine-residue succinyltransferase] S-succinyldihydrolipoyllysine + Thiamin diphosphate (R03316, EC 1.2.4.2). Catalysed by 2-oxoglutarate dehydrogenase E1 component: sucA. Alternatively: 2-Oxoglutarate + Enzyme N6-(lipoyl)lysine <=> [Dihydrolipoyllysine-residue succinyltransferase] S-succinyldihydrolipoyllysine + CO2 (R01700, EC 1.2.4.2). Catalysed by 2-oxoglutarate dehydrogenase E1 component: sucA.
5) [Dihydrolipoyllysine-residue succinyltransferase] S-succinyldihydrolipoyllysine => Succinyl-CoA + Enzyme N6-(dihydrolipoyl)lysine. Succinyl-CoA + Enzyme N6-(dihydrolipoyl)lysine <=> CoA + [Dihydrolipoyllysine-residue succinyltransferase] S-succinyldihydrolipoyllysine (R02570, EC 2.3.1.61). Catalysed by 2-oxoglutarate dehydrogenase E2 component (dihydrolipoamide succinyltransferase): RLEG12_29835.
6) Enzyme N6-(dihydrolipoyl)lysine <=> Enzyme N6-(lipoyl)lysine. Enzyme N6-(dihydrolipoyl)lysine + NAD+ <=> Enzyme N6-(lipoyl)lysine + NADH + H+ (R07618, EC 1.8.1.4). Catalysed by dihydrolipoyl dehydrogenase: RLEG12_05220, RLEG12_19520, RLEG12_29810.
7) Succinyl-CoA <=> Succinate. ATP + Succinate + CoA <=> ADP + Orthophosphate + Succinyl-CoA (R00405, EC 6.2.1.5). Catalysed by succinyl-CoA synthetase alpha subunit: RLEG12_29850; succinyl-CoA synthetase beta subunit: sucC (RLEG12_29860).
8) Succinate <=> Fumarate. Quinone + Succinate <=> Hydroquinone + Fumarate (R02164, EC 1.3.5.1). Catalysed by succinate dehydrogenase flavoprotein subunit: RLEG12_29885; succinate dehydrogenase iron-sulfur subunit: sdhB (RLEG12_29880); succinate dehydrogenase cytochrome b subunit: RLEG12_29895; succinate dehydrogenase membrane anchor subunit: RLEG12_29890.
9) Fumarate <=> (S)-Malate. (S)-Malate <=> Fumarate + H2O (R01082, EC 4.2.1.2). Catalysed by fumarate hydratase, class I: RLEG12_21520; fumarate hydratase, class II: aspA (RLEG12_21510).
10) (S)-Malate <=> Oxaloacetate. (S)-Malate + NAD+ <=> Oxaloacetate + NADH + H+ (R00342, EC 1.1.1.37). Catalysed by malate dehydrogenase: RLEG12_29865.

Valine/isoleucine biosynthesis, pyruvate => valine / 2-oxobutanoate => isoleucine (module M00019, complete in this genome):
1) Pyruvate <=> (S)-2-Acetolactate. (S)-2-Acetolactate + CO2 <=> 2 Pyruvate (R00226, EC 2.2.1.6). Catalysed by acetolactate synthase I/II/III large subunit: RLEG12_03975, RLEG12_23785, RLEG12_24235; acetolactate synthase I/III small subunit: RLEG12_23780.
2) (S)-2-Acetolactate <=> 3-Hydroxy-3-methyl-2-oxobutanoic acid (R05071, EC 1.1.1.86). Catalysed by ketol-acid reductoisomerase: RLEG12_23555.
3) 3-Hydroxy-3-methyl-2-oxobutanoic acid => (R)-2,3-Dihydroxy-3-methylbutanoate. (R)-2,3-Dihydroxy-3-methylbutanoate + NADP+ <=> 3-Hydroxy-3-methyl-2-oxobutanoic acid + NADPH + H+ (R04440, EC 1.1.1.86). Catalysed by ketol-acid reductoisomerase: RLEG12_23555.
  Alternative to steps 2-3: (S)-2-Acetolactate => (R)-2,3-Dihydroxy-3-methylbutanoate. (R)-2,3-Dihydroxy-3-methylbutanoate + NADP+ <=> (S)-2-Acetolactate + NADPH + H+ (R04439, EC 1.1.1.86). Catalysed by ketol-acid reductoisomerase: RLEG12_23555.
4) (R)-2,3-Dihydroxy-3-methylbutanoate <=> 3-Methyl-2-oxobutanoic acid. (R)-2,3-Dihydroxy-3-methylbutanoate <=> 3-Methyl-2-oxobutanoic acid + H2O (R04441, EC 4.2.1.9). Catalysed by dihydroxy-acid dehydratase: RLEG12_17915.
5) 3-Methyl-2-oxobutanoic acid <=> L-Valine. L-Valine + 2-Oxoglutarate <=> 3-Methyl-2-oxobutanoic acid + L-Glutamate (R01214, EC 2.6.1.42). Catalysed by branched-chain amino acid aminotransferase: RLEG12_15490, RLEG12_23535.
6) New starting compound: 2-Oxobutanoate <=> (S)-2-Aceto-2-hydroxybutanoate. Pyruvate + 2-Oxobutanoate <=> (S)-2-Aceto-2-hydroxybutanoate + CO2 (R08648, EC 2.2.1.6). Catalysed by acetolactate synthase I/II/III large subunit: RLEG12_03975, RLEG12_23785, RLEG12_24235; acetolactate synthase I/III small subunit: RLEG12_23780.
7) (S)-2-Aceto-2-hydroxybutanoate <=> (R)-3-Hydroxy-3-methyl-2-oxopentanoate (R05069, EC 1.1.1.86). Catalysed by ketol-acid reductoisomerase: RLEG12_23555.
8) (R)-3-Hydroxy-3-methyl-2-oxopentanoate => (R)-2,3-Dihydroxy-3-methylpentanoate. (R)-2,3-Dihydroxy-3-methylpentanoate + NADP+ <=> (R)-3-Hydroxy-3-methyl-2-oxopentanoate + NADPH + H+ (R05068, EC 1.1.1.86). Catalysed by ketol-acid reductoisomerase: RLEG12_23555.
9) (R)-2,3-Dihydroxy-3-methylpentanoate <=> (S)-3-Methyl-2-oxopentanoic acid. (R)-2,3-Dihydroxy-3-methylpentanoate <=> (S)-3-Methyl-2-oxopentanoic acid + H2O (R05070, EC 4.2.1.9). Catalysed by dihydroxy-acid dehydratase: RLEG12_17915.
10) (S)-3-Methyl-2-oxopentanoic acid <=> L-Isoleucine. L-Isoleucine + 2-Oxoglutarate <=> (S)-3-Methyl-2-oxopentanoic acid + L-Glutamate (R02199, EC 2.6.1.42). Catalysed by branched-chain amino acid aminotransferase: RLEG12_15490, RLEG12_23535.

De novo purine biosynthesis, PRPP + glutamine => IMP (module M00048, complete in this genome):
1) 5-Phospho-alpha-D-ribose 1-diphosphate + L-Glutamine <=> 5-Phosphoribosylamine. 5-Phosphoribosylamine + Diphosphate + L-Glutamate <=> L-Glutamine + 5-Phospho-alpha-D-ribose 1-diphosphate + H2O (R01072, EC 2.4.2.14). Catalysed by amidophosphoribosyltransferase: RLEG12_16550.
2) 5-Phosphoribosylamine <=> 5'-Phosphoribosylglycinamide. ATP + 5-Phosphoribosylamine + Glycine <=> ADP + Orthophosphate + 5'-Phosphoribosylglycinamide (R04144, EC 6.3.4.13). Catalysed by phosphoribosylamine---glycine ligase: RLEG12_14045.
3) 5'-Phosphoribosylglycinamide <=> 5'-Phosphoribosyl-N-formylglycinamide. 10-Formyltetrahydrofolate + 5'-Phosphoribosylglycinamide <=> Tetrahydrofolate + 5'-Phosphoribosyl-N-formylglycinamide (R04325, EC 2.1.2.2). Catalysed by phosphoribosylglycinamide formyltransferase 1: RLEG12_16815.
4) 5'-Phosphoribosyl-N-formylglycinamide <=> 2-(Formamido)-N1-(5'-phosphoribosyl)acetamidine. ATP + 5'-Phosphoribosyl-N-formylglycinamide + L-Glutamine + H2O <=> ADP + Orthophosphate + 2-(Formamido)-N1-(5'-phosphoribosyl)acetamidine + L-Glutamate (R04463, EC 6.3.5.3). Catalysed by phosphoribosylformylglycinamidine synthase subunit PurS: RLEG12_20995; phosphoribosylformylglycinamidine synthase subunit PurQ / glutaminase: RLEG12_21005; phosphoribosylformylglycinamidine synthase subunit PurL: RLEG12_21030.
5) 2-(Formamido)-N1-(5'-phosphoribosyl)acetamidine <=> Aminoimidazole ribotide. ATP + 2-(Formamido)-N1-(5'-phosphoribosyl)acetamidine <=> ADP + Orthophosphate + Aminoimidazole ribotide (R04208, EC 6.3.3.1). Catalysed by phosphoribosylformylglycinamidine cyclo-ligase: RLEG12_16820.
6) Aminoimidazole ribotide <=> 5-Carboxyamino-1-(5-phospho-D-ribosyl)imidazole. ATP + Aminoimidazole ribotide + HCO3- <=> ADP + Orthophosphate + 5-Carboxyamino-1-(5-phospho-D-ribosyl)imidazole (R07404, EC 6.3.4.18). Catalysed by 5-(carboxyamino)imidazole ribonucleotide synthase: RLEG12_27825.
7) 5-Carboxyamino-1-(5-phospho-D-ribosyl)imidazole <=> 1-(5-Phospho-D-ribosyl)-5-amino-4-imidazolecarboxylate (R07405, EC 5.4.99.18). Catalysed by 5-(carboxyamino)imidazole ribonucleotide mutase: purE (RLEG12_27820).
8) 1-(5-Phospho-D-ribosyl)-5-amino-4-imidazolecarboxylate <=> 1-(5'-Phosphoribosyl)-5-amino-4-(N-succinocarboxamide)-imidazole. ATP + 1-(5-Phospho-D-ribosyl)-5-amino-4-imidazolecarboxylate + L-Aspartate <=> ADP + Orthophosphate + 1-(5'-Phosphoribosyl)-5-amino-4-(N-succinocarboxamide)-imidazole (R04591, EC 6.3.2.6). Catalysed by phosphoribosylaminoimidazole-succinocarboxamide synthase: RLEG12_20990, RLEG12_27245.
9) 1-(5'-Phosphoribosyl)-5-amino-4-(N-succinocarboxamide)-imidazole <=> 1-(5'-Phosphoribosyl)-5-amino-4-imidazolecarboxamide. 1-(5'-Phosphoribosyl)-5-amino-4-(N-succinocarboxamide)-imidazole <=> Fumarate + 1-(5'-Phosphoribosyl)-5-amino-4-imidazolecarboxamide (R04559, EC 4.3.2.2). Catalysed by adenylosuccinate lyase: RLEG12_20965.
10) 1-(5'-Phosphoribosyl)-5-amino-4-imidazolecarboxamide <=> 1-(5'-Phosphoribosyl)-5-formamido-4-imidazolecarboxamide. 10-Formyltetrahydrofolate + 1-(5'-Phosphoribosyl)-5-amino-4-imidazolecarboxamide <=> Tetrahydrofolate + 1-(5'-Phosphoribosyl)-5-formamido-4-imidazolecarboxamide (R04560, EC 2.1.2.3). Catalysed by phosphoribosylaminoimidazolecarboxamide formyltransferase / IMP cyclohydrolase: purH (RLEG12_31160).
11) 1-(5'-Phosphoribosyl)-5-formamido-4-imidazolecarboxamide <=> IMP. IMP + H2O <=> 1-(5'-Phosphoribosyl)-5-formamido-4-imidazolecarboxamide (R01127, EC 3.5.4.10). Catalysed by phosphoribosylaminoimidazolecarboxamide formyltransferase / IMP cyclohydrolase: purH.

Cobalamin biosynthesis, aerobic, uroporphyrinogen III => precorrin 2 => cobyrinate a,c-diamide (module M00925, complete in this genome):
1) Uroporphyrinogen III <=> Precorrin 2. 2 S-Adenosyl-L-methionine + Uroporphyrinogen III <=> 2 S-Adenosyl-L-homocysteine + Precorrin 2 (R03194, EC 2.1.1.107). Catalysed by uroporphyrin-III C-methyltransferase / precorrin-2 dehydrogenase / sirohydrochlorin ferrochelatase: RLEG12_19615; uroporphyrin-III C-methyltransferase: RLEG12_22130.
2) Precorrin 2 <=> Precorrin 3A. S-Adenosyl-L-methionine + Precorrin 2 <=> S-Adenosyl-L-homocysteine + Precorrin 3A + H+ (R03948, EC 2.1.1.130). Catalysed by precorrin-2/cobalt-factor-2 C20-methyltransferase: RLEG12_01470.
3) Precorrin 3A <=> Precorrin 3B. Precorrin 3A + Oxygen + NADH + H+ <=> Precorrin 3B + NAD+ + H2O (R05217, EC 1.14.13.83). Catalysed by precorrin-3B synthase: RLEG12_01460.
4) Precorrin 3B <=> Precorrin 4. S-Adenosyl-L-methionine + Precorrin 3B <=> S-Adenosyl-L-homocysteine + Precorrin 4 (R05180, EC 2.1.1.131). Catalysed by precorrin-3B C17-methyltransferase / cobalt-factor III methyltransferase: RLEG12_01475.
5) Precorrin 4 <=> Precorrin 5. S-Adenosyl-L-methionine + Precorrin 4 <=> S-Adenosyl-L-homocysteine + Precorrin 5 (R05181, EC 2.1.1.133). Catalysed by precorrin-4/cobalt-precorrin-4 C11-methyltransferase: RLEG12_01490.
